Glycolysis/Gluconeogenesis in Mycobacterium tuberculosis
Subsystem of Mycobacterium tuberculosis-GEM_v2.0 (guisantagui/thesisRepo), a genome-scale metabolic model of Mycobacterium tuberculosis. It holds 35 reactions and 54 genes.

1. Aspartate-semialdehyde dehydrogenase (ASAD), EC 1.2.1.11
   Phosphate + NADP+ + L-Aspartate 4-semialdehyde ⇌ H+ + NADPH + 4-Phospho-L-aspartate  (cytoplasm)
   Genes: asd
   Rhea 24285, 24284; KEGG R02291; MetaNetX MNXR96039

2. Aspartate kinase (ASPK), EC 2.7.2.4
   ATP C10H12N5O13P3 + L-Aspartate ⇌ ADP C10H12N5O10P2 + 4-Phospho-L-aspartate  (cytoplasm)
   Genes: ask
   Rhea 23779, 23777; KEGG R00480; MetaNetX MNXR96085

3. Enolase (ENO), EC 4.2.1.11
   D-Glycerate 2-phosphate ⇌ H2O + Phosphoenolpyruvate  (cytoplasm)
   Genes: eno
   Rhea 10166, 10165; KEGG R00658; MetaNetX MNXR97932

4. Pyruvate kinase (PYK), EC 2.7.1.40
   H+ + ADP C10H12N5O10P2 + Phosphoenolpyruvate → Pyruvate + ATP C10H12N5O13P3  (cytoplasm)
   Genes: pykA
   Rhea 18160, 18159; KEGG R00200; MetaNetX MNXR103371

5. L-lactate dehydrogenase (LDH_L), EC 1.1.1.27
   NAD+ + L-Lactate ⇌ H+ + NADH + Pyruvate  (cytoplasm)
   Genes: Rv0694
   Rhea 23447, 23445; KEGG R00703; MetaNetX MNXR101040

6. Pyruvate dehydrogenase (PDH), EC 1.8.1.4, 1.2.1.51, 1.2.4.1, 2.3.1.12
   NAD+ + Pyruvate + CoA → NADH + CO2 CO2 + Acetyl-CoA  (cytoplasm)
   Genes: aceE and dlaT and (lpdC or Rv0843)
   Rhea 28043, 28045; KEGG R00209; MetaNetX MNXR102425

7. Pyruvate dehydrogenase (dihydrolipoamide) reversible (PDHbr), EC 2.3.1.168, 2.3.1.12
   CoA + S-Acetyldihydrolipoamide ⇌ Acetyl-CoA + Dihydrolipoamide C8H17NOS2  (cytoplasm)
   Genes: dlaT or bkdC
   MetaNetX MNXR102430

8. Pyruvate dehydrogenase (lipoamide) (PDHa), EC 1.2.4.1
   H+ + Pyruvate + Lipoamide C8H15NOS2 → CO2 CO2 + S-Acetyldihydrolipoamide  (cytoplasm)
   Genes: aceE and (lpdC or Rv0843) and dlaT
   MetaNetX MNXR102427

9. Pyruvate decarboxylase (PYRDC), EC 4.1.1.1
   H+ + Pyruvate → CO2 CO2 + Acetaldehyde  (cytoplasm)
   Genes: pdc
   Rhea 45487, 45484; KEGG R00224; MetaNetX MNXR103379

10. Aldehyde dehydrogenase (acetaldehyde, NAD) (ALDD2x), EC 1.2.1.3, 1.2.1.5
   H2O + NAD+ + Acetaldehyde → 2 H+ + NADH + Acetate  (cytoplasm)
   Genes: (aldA and pcd) or Rv0147 or Rv0458
   Rhea 25294, 25297; KEGG R00710; MetaNetX MNXR95749

11. Acetyl-CoA synthetase (ACS), EC 6.2.1.1
   ATP C10H12N5O13P3 + CoA + Acetate → AMP C10H12N5O7P + Diphosphate + Acetyl-CoA  (cytoplasm)
   Genes: acs
   Rhea 23179, 23178; KEGG R00235; MetaNetX MNXR95413

12. Alcohol dehydrogenase  reverse rxn  acetaldehyde   ethanol (ALCD2ir), EC 1.1.1.71, 1.1.1.1
   H+ + NADH + Acetaldehyde ⇌ NAD+ + Ethanol  (cytoplasm)
   Genes: adhC or adh or adhB or adhE1 or adhA or adhD
   Rhea 25292, 25290; KEGG R00754; MetaNetX MNXR95725

13. Glycerate kinase (GLYCK), EC 2.7.1.31
   ATP C10H12N5O13P3 + (R)-Glycerate → H+ + ADP C10H12N5O10P2 + 3-Phospho-D-glycerate  (cytoplasm)
   Genes: Rv2205c
   Rhea 23518, 23519; KEGG R01514; MetaNetX MNXR100328

14. Phosphoglycerate dehydrogenase (PGCD), EC 1.1.1.95
   NAD+ + 3-Phospho-D-glycerate → H+ + NADH + 3-Phosphohydroxypyruvate  (cytoplasm)
   Genes: serA1 and serA2
   Rhea 12644, 12643; KEGG R01513; MetaNetX MNXR102527

15. Phosphoserine transaminase (PSERT), EC 2.6.1.52
   L-Glutamate + 3-Phosphohydroxypyruvate → 2-Oxoglutarate + O-Phospho-L-serine  (cytoplasm)
   Genes: serC
   Rhea 14331, 14329; KEGG R04173; MetaNetX MNXR103225

16. Phosphoserine phosphatase (L-serine) (PSP_L), EC 3.1.3.3
   H2O + O-Phospho-L-serine → Phosphate + L-Serine  (cytoplasm)
   Genes: pstP and serB2 and serB1
   Rhea 21208, 21211; KEGG R00582; MetaNetX MNXR103260

17. Glycine hydroxymethyltransferase, reversible (GHMT2r), EC 2.1.2.1
   L-Serine + 5,6,7,8-Tetrahydrofolate → H2O + Glycine + 5,10-Methylenetetrahydrofolate  (cytoplasm)
   Genes: glyA1 or glyA2
   Rhea 15481, 15483; KEGG R00945; MetaNetX MNXR100142

18. Glycine-cleavage complex (GCCa), EC 1.4.4.2
   H+ + Lipoylprotein S2X + Glycine → CO2 CO2 + S Aminomethyldihydrolipoylprotein CH6NS2X  (cytoplasm)
   Genes: gcvB
   KEGG R03425; MetaNetX MNXR100067

19. Glycine cleavage complex (GCCb), EC 2.1.2.10
   5,6,7,8-Tetrahydrofolate + S Aminomethyldihydrolipoylprotein CH6NS2X → Ammonium + Dihydrolipolprotein H2S2X + 5,10-Methylenetetrahydrofolate  (cytoplasm)
   Genes: gcvT and gcvH
   KEGG R04125; MetaNetX MNXR100068

20. Phosphoglycerate kinase (PGK), EC 2.7.2.3
   ATP C10H12N5O13P3 + 3-Phospho-D-glycerate ⇌ ADP C10H12N5O10P2 + 3-Phospho-D-glyceroyl phosphate  (cytoplasm)
   Genes: pgk
   Rhea 14801, 14804; KEGG R01512; MetaNetX MNXR102538

21. Glyceraldehyde-3-phosphate dehydrogenase (GAPD), EC 1.2.1.12, 1.2.1.59
   NAD+ + Phosphate + Glyceraldehyde 3-phosphate ⇌ H+ + NADH + 3-Phospho-D-glyceroyl phosphate  (cytoplasm)
   Genes: gap
   Rhea 10303, 10300; KEGG R01061; MetaNetX MNXR100040

22. Phosphoglycerate mutase (PGM), EC 5.4.2.1, 5.4.2.11, 5.4.2.12
   D-Glycerate 2-phosphate ⇌ 3-Phospho-D-glycerate  (cytoplasm)
   Genes: gpm2 or gpm1
   Rhea 15902, 15903; KEGG R01518; MetaNetX MNXR102547

23. Homoserine dehydrogenase (NADPH) (HSDy), EC 1.1.1.3
   H+ + NADPH + L-Aspartate 4-semialdehyde → NADP+ + L-Homoserine  (cytoplasm)
   Genes: thrA
   Rhea 15761, 15764; KEGG R01775; MetaNetX MNXR100734

24. Homoserine kinase (HSK), EC 2.7.1.39
   ATP C10H12N5O13P3 + L-Homoserine → H+ + ADP C10H12N5O10P2 + O-Phospho-L-homoserine  (cytoplasm)
   Genes: thrB
   Rhea 13985, 13987; KEGG R01771; MetaNetX MNXR100737

25. Threonine synthase (THRS), EC 4.2.3.1
   H2O + O-Phospho-L-homoserine → Phosphate + L-Threonine  (cytoplasm)
   Genes: thrC
   Rhea 10842, 10841; KEGG R01466; MetaNetX MNXR104846

26. L-threonine dehydrogenase (THRD), EC 1.1.1.103
   NAD+ + L-Threonine → H+ + NADH + L-2-Amino-3-oxobutanoate  (cytoplasm)
   Genes: mscR
   Rhea 13161, 13164; KEGG R01465; MetaNetX MNXR103402

27. Phosphoglucomutase (PGMT), EC 5.4.2.2, 5.4.2.8, 5.4.2.5
   D-Glucose 1-phosphate ⇌ D-Glucose 6-phosphate  (cytoplasm)
   Genes: pgmA or Rv3400
   KEGG R08639; MetaNetX MNXR102548

28. Glucose-6-phosphate isomerase (PGI), EC 5.3.1.9
   D-Glucose 6-phosphate ⇌ D-Fructose 6-phosphate  (cytoplasm)
   Genes: pgi
   MetaNetX MNXR102535

29. Phosphofructokinase (PFK), EC 2.7.1.11
   ATP C10H12N5O13P3 + D-Fructose 6-phosphate → H+ + ADP C10H12N5O10P2 + D-Fructose 1,6-bisphosphate  (cytoplasm)
   Genes: pfkB and pfkA
   Rhea 16111, 16109; MetaNetX MNXR102507

30. Fructose-bisphosphate aldolase (FBA), EC 4.1.2.13
   D-Fructose 1,6-bisphosphate ⇌ Glyceraldehyde 3-phosphate + Dihydroxyacetone phosphate  (cytoplasm)
   Genes: fba
   Rhea 14729, 14732; KEGG R01068; MetaNetX MNXR99459

31. Triose-phosphate isomerase (TPI), EC 5.3.1.1
   Dihydroxyacetone phosphate ⇌ Glyceraldehyde 3-phosphate  (cytoplasm)
   Genes: tpi
   Rhea 18587, 18588; KEGG R01015; MetaNetX MNXR104918

32. Fructose-bisphosphatase (FBP), EC 3.1.3.11
   H2O + D-Fructose 1,6-bisphosphate → D-Fructose 6-phosphate + Phosphate  (cytoplasm)
   Genes: glpX or cysQ
   Rhea 11067, 11065; MetaNetX MNXR99465

33. Glucose-6-phosphate phosphatase (G6PP), EC 3.1.3.9, 3.1.3.58
   H2O + D-Glucose 6-phosphate ⇌ Phosphate + D-Glucose  (cytoplasm)
   Genes: ppgK
   Rhea 16691, 16689; KEGG R00303; MetaNetX MNXR99912

34. Hexokinase (D-glucose:ATP) (HEX1), EC 2.7.1.1, 2.7.1.2
   ATP C10H12N5O13P3 + D-Glucose → H+ + ADP C10H12N5O10P2 + D-Glucose 6-phosphate  (cytoplasm)
   Genes: ppgK or Rv0650
   Rhea 17827, 17828; KEGG R00299; MetaNetX MNXR100612

35. D-serine deaminase (SERD_D), EC 4.3.1.18
   D-Serine → Pyruvate + Ammonium  (cytoplasm)
   Genes: sdaA
   Rhea 13980, 13979; KEGG R00221; MetaNetX MNXR104338

Genes: acs, aldA, pcd, Rv0147, Rv0458, asd, ask, eno, fba, glpX, cysQ, gap, gcvB, gcvT, gcvH, glyA1, glyA2, Rv2205c, ppgK, Rv0650, thrA, thrB, Rv0694, aceE, dlaT, lpdC, Rv0843, bkdC, pfkB, pfkA, serA1, serA2, pgi, pgk, gpm2, gpm1, pgmA, Rv3400, serC, pstP, serB2, serB1, pykA, pdc, sdaA, thrC, tpi, adhC, adh, adhB, adhE1, adhA, adhD, mscR